# Sulfur cycle - Yersinia pestis Harbin35
KEGG pathway ypj01320
Organism: Yersinia pestis Harbin35 (Prokaryotes > Bacteria > Enterobacteria > Yersinia)
Projected from a reference pathway through KEGG orthologs, so not all of it need apply to this organism.
Class: Pathway map

[Assimilatory sulfate reduction, sulfate => H2S (module M00176, complete in this genome)]
Step 1: Sulfate => Adenylyl sulfate. ATP + Sulfate <=> Diphosphate + Adenylyl sulfate (R00529, EC 2.7.7.4). Catalysed by sulfate adenylyltransferase subunit 1: cysN (CH55_1944); sulfate adenylyltransferase subunit 2: cysD (CH55_1945).
Step 2: Adenylyl sulfate => 3'-Phosphoadenylyl sulfate. ATP + Adenylyl sulfate <=> ADP + 3'-Phosphoadenylyl sulfate (R00509, EC 2.7.1.25). Catalysed by adenylylsulfate kinase: cysC (CH55_1943).
Step 3: 3'-Phosphoadenylyl sulfate => Sulfite. Thioredoxin + 3'-Phosphoadenylyl sulfate <=> Thioredoxin disulfide + Sulfite + Adenosine 3',5'-bisphosphate (R02021, EC 1.8.4.8). Catalysed by phosphoadenosine phosphosulfate reductase: CH55_1951.
Step 4: Sulfite => Hydrogen sulfide. Hydrogen sulfide + 3 NADP+ + 3 H2O <=> Sulfite + 3 NADPH + 3 H+ (R00858, EC 1.8.1.2). Catalysed by sulfite reductase (NADPH) flavoprotein alpha-component: CH55_1953; sulfite reductase (NADPH) hemoprotein beta-component: cysI (CH55_1952).

[Further reactions]
Hydrogen sulfide => L-Cysteine. O-Acetyl-L-serine + Hydrogen sulfide <=> L-Cysteine + Acetate (R00897, EC 2.5.1.47). Catalysed by cysteine synthase: CH55_2696, cysK (CH55_4081).

[Modules complete in this genome]
Cysteine biosynthesis, serine => cysteine (M00021)
Assimilatory sulfate reduction, sulfate => H2S (M00176)
